Lipopolysaccharide biosynthesis in Bacteroides dorei ERR2230082
Subsystem of AGORA2 Bacteroides dorei ERR2230082, a genome-scale metabolic model of Bacteroides dorei ERR2230082, version 2.01. It holds 30 reactions and 11 genes.

- D-Arabinose 5-phosphate + H2O + Phosphoenolpyruvate <=> 3-Deoxy-D-manno-octulosonate 8-phosphate + phosphate in the cytosol. 3-deoxy-D-manno-octulosonic-acid 8-phosphate synthease, reversible (EC 2.5.1.55), encoded by ERR2230082.contigs.RAST.CDS.1549.
- H2O + 3-Deoxy-D-manno-octulosonate 8-phosphate => 3-Deoxy-D-manno-2-octulosonate + phosphate in the cytosol. 3-deoxy-manno-octulosonate-8-phosphatase (EC 3.1.3.45), encoded by ERR2230082.contigs.RAST.CDS.3191.
- CTP + 3-Deoxy-D-manno-2-octulosonate => CMP-3-deoxy-D-manno-octulosonate + Diphosphate in the cytosol. 3-deoxy-manno-octulosonate cytidylyltransferase (EC 2.7.7.38), encoded by ERR2230082.contigs.RAST.CDS.2620 or ERR2230082.contigs.RAST.CDS.1524.
- CMP-3-deoxy-D-manno-octulosonate + KDO-lipid IV(A) <=> CMP + H+ + KDO(2)-lipid IV(A) in the cytosol. 3-deoxy-D-manno-octulosonic acid transferase (EC 2.4.99.13), no gene assigned.
- Dodecanoyl-ACP (n-C12:0ACP) + KDO(2)-lipid IV(A) => acyl carrier protein + KDO(2)-lipid IV(A) with laurate in the cytosol. Endotoxin Synthesis (lauroyl transferase) (EC 2.3.1.-), encoded by ERR2230082.contigs.RAST.CDS.3981.
- KDO(2)-lipid IV(A) with laurate + Myristoyl-ACP (n-C14:0ACP) => acyl carrier protein + KDO(2)-lipid (A) in the cytosol. Endotoxin Synthesis (myristoyl transferase) (EC 2.3.1.-), no gene assigned.
- ADP-L-glycero-D-manno-heptose + KDO(2)-lipid (A) => ADP + H+ + heptosyl-kdo2-lipidA in the cytosol. heptosyltransferase I (LPS core synthesis) (EC 2.4.1.-), no gene assigned.
- ADP-L-glycero-D-manno-heptose + heptosyl-kdo2-lipidA => ADP + H+ + heptosyl-heptosyl-kdo2-lipidA in the cytosol. heptosyltransferase II (LPS core synthesis) (EC 2.4.1.-), no gene assigned.
- ATP + heptosyl-heptosyl-kdo2-lipidA => ADP + H+ + phospho-heptosyl-heptosyl-kdo2-lipidA in the cytosol. LPS heptose kinase I (LPS core synthesis) (EC 2.7.1.166), no gene assigned.
- ADP-L-glycero-D-manno-heptose + phospho-heptosyl-heptosyl-kdo2-lipidA => ADP + H+ + heptosyl-phospho-heptosyl-heptosyl-kdo2-lipidA in the cytosol. heptosyltransferase III (LPS core synthesis) (EC 2.4.1.-), no gene assigned.
- ATP + heptosyl-phospho-heptosyl-heptosyl-kdo2-lipidA => ADP + H+ + phospho-heptosyl-phospho-heptosyl-heptosyl-kdo2-lipidA in the cytosol. LPS heptose kinase II (LPS core synthesis) (EC 2.7.1.167), no gene assigned.
- CMP-3-deoxy-D-manno-octulosonate + phospho-heptosyl-phospho-heptosyl-heptosyl-kdo2-lipidA => CMP + H+ + kdo-phospho-heptosyl-phospho-heptosyl-heptosyl-kdo2-lipidA in the cytosol. 3-deoxy-D-manno-octulosonic acid transferase III (LPS core biosynthesis) (EC 2.4.99.12), no gene assigned.
- dTDP-L-rhamnose + kdo-phospho-heptosyl-phospho-heptosyl-heptosyl-kdo2-lipidA => dTDP + H+ + inner core oligosaccharide lipid A (E coli) in the cytosol. rhamnosyltransferase I (LPS core biosynthesis) (EC 2.4.1.-), no gene assigned.
- inner core oligosaccharide lipid A (E coli) + UDPglucose => glucosyl-inner core oligosaccharide lipid A + H+ + UDP in the cytosol. glucosyltransferase I (LPS core synthesis) (EC 2.4.1.-), no gene assigned.
- glucosyl-inner core oligosaccharide lipid A + UDPglucose => galactosyl-glucosyl-inner core oligosaccharide lipid A + H+ + UDP in the cytosol. galactosyltransferase I (LPS core synthesis) (EC 2.4.1.-), no gene assigned.
- galactosyl-glucosyl-inner core oligosaccharide lipid A + UDPglucose => glucosyl-galactosyl-glucosyl-inner core oligosaccharide lipid A + H+ + UDP in the cytosol. glucosyltransferase II (LPS core synthesis) (EC 2.4.1.-), no gene assigned.
- glucosyl-galactosyl-glucosyl-inner core oligosaccharide lipid A + UDPglucose => glucosyl-glucosyl-galactosyl-glucosyl-inner core oligosaccharide lipid A + H+ + UDP in the cytosol. glucosyltransferase III (LPS core synthesis) (EC 2.4.1.-), no gene assigned.
- ADP-L-glycero-D-manno-heptose + glucosyl-glucosyl-galactosyl-glucosyl-inner core oligosaccharide lipid A => ADP + core oligosaccharide lipid A + H+ in the cytosol. heptosyltransferase IV (LPS core synthesis) (EC 2.4.1.56), no gene assigned.
- CMP-3-deoxy-D-manno-octulosonate + 2,3,23-Tetrakis(beta-hydroxymyristoyl)-D-glucosaminyl-1,6-beta-D-glucosamine 1,4-bisphosphate => CMP + H+ + KDO-lipid IV(A) in the cytosol. 3-deoxy-D-manno-octulosonic acid transferase (EC 2.4.99.12), no gene assigned.
- Sedoheptulose 7-phosphate <=> D-Glycero-D-manno-heptose 7-phosphate in the cytosol. sedoheptulose 7-phosphate isomerase (reversible) (EC 5.3.1.-), no gene assigned.
- ATP + D-Glycero-D-manno-heptose 7-phosphate => ADP + D-Glycero-D-manno-heptose 1,7-bisphosphate + H+ in the cytosol. D-glycero-D-manno-heptose 7-phosphate kinase (EC 2.7.1.167, 2.7.7.70), no gene assigned.
- D-Glycero-D-manno-heptose 1,7-bisphosphate + H2O => D-Glycero-D-manno-heptose 1-phosphate + phosphate in the cytosol. D-glycero-D-manno-heptose 1,7-bisphosphate phosphatase (EC 3.1.3.82, 3.1.3.83), no gene assigned.
- ATP + D-Glycero-D-manno-heptose 1-phosphate + H+ => ADP-D-glycero-D-manno-heptose + Diphosphate in the cytosol. D-glycero-D-manno-hepose 1-phosphate adenyltransferase (EC 2.7.1.167, 2.7.7.70), no gene assigned.
- ADP-D-glycero-D-manno-heptose => ADP-L-glycero-D-manno-heptose in the cytosol. ADP-D-glycero-D-manno-heptose epimerase (EC 5.1.3.20), no gene assigned.
- dTDP-4-dehydro-6-deoxy-L-mannose(2-) + H+ + NADPH <=> dTDP-L-rhamnose + NADP+ in the cytosol. dTDP-4-dehydrorhamnose reductase, reversible (EC 1.1.1.133), encoded by ERR2230082.contigs.RAST.CDS.732 or ERR2230082.contigs.RAST.CDS.3015.
- H2O + UDP-3-O-(3-hydroxytetradecanoyl)-N-acetylglucosamine => Acetate + UDP-3-O-(3-hydroxytetradecanoyl)-D-glucosamine in the cytosol. UDP-3-O-acetylglucosamine deacetylase (EC 3.5.1.108), no gene assigned.
- (R)-3-Hydroxytetradecanoyl-[acyl-carrier protein] + UDP-3-O-(3-hydroxytetradecanoyl)-D-glucosamine => acyl carrier protein + H+ + UDP-2,3-bis(3-hydroxytetradecanoyl)glucosamine in the cytosol. UDP-3-O-(3-hydroxymyristoyl)glucosamine acyltransferase (EC 2.3.1.191), encoded by ERR2230082.contigs.RAST.CDS.753.
- 2,3-Bis(3-hydroxytetradecanoyl)-beta-D-glucosaminyl 1-phosphate + UDP-2,3-bis(3-hydroxytetradecanoyl)glucosamine => H+ + Lipid A Disaccharide + UDP in the cytosol. Lipid A disaccaride synthase (EC 2.4.1.182), encoded by ERR2230082.contigs.RAST.CDS.3407.
- ATP + Lipid A Disaccharide => ADP + H+ + 2,3,23-Tetrakis(beta-hydroxymyristoyl)-D-glucosaminyl-1,6-beta-D-glucosamine 1,4-bisphosphate in the cytosol. Tetraacyldisaccharide 4kinase (EC 2.7.1.130), encoded by ERR2230082.contigs.RAST.CDS.57.
- H2O + UDP-2,3-bis(3-hydroxytetradecanoyl)glucosamine => 2 H+ + 2,3-Bis(3-hydroxytetradecanoyl)-beta-D-glucosaminyl 1-phosphate + UMP in the cytosol. UDP-sugar hydrolase (EC 3.6.1.45), encoded by ERR2230082.contigs.RAST.CDS.1093.

Genes: ERR2230082.contigs.RAST.CDS.3981, ERR2230082.contigs.RAST.CDS.2620, ERR2230082.contigs.RAST.CDS.1524, ERR2230082.contigs.RAST.CDS.3191, ERR2230082.contigs.RAST.CDS.1549, ERR2230082.contigs.RAST.CDS.3407, ERR2230082.contigs.RAST.CDS.732, ERR2230082.contigs.RAST.CDS.3015, ERR2230082.contigs.RAST.CDS.57, ERR2230082.contigs.RAST.CDS.753, ERR2230082.contigs.RAST.CDS.1093